One subsystem of AGORA2 Staphylococcus aureus subsp aureus 21189, a genome-scale metabolic model of Staphylococcus aureus subsp aureus 21189, version 2.01: 24 reactions and 11 genes.

- 4-hydroxybenzoate + all-trans-Octaprenyl diphosphate -> 3-Octaprenyl-4-hydroxybenzoate + Diphosphate in the cytosol. Hydroxybenzoate octaprenyltransferase (EC 2.5.1.39), no gene assigned. MetaNetX MNXR55621.
- 3-Octaprenyl-4-hydroxybenzoate + H+ -> 2-Octaprenylphenol + CO2 in the cytosol. Octaprenyl-hydroxybenzoate decarboxylase (EC 4.1.1.-), no gene assigned. MetaNetX MNXR3978.
- 2-Octaprenylphenol + 2 ATP + 3 H2O + NAD+ -> 2-Octaprenyl-6-hydroxyphenol + 2 ADP + 3 H+ + NADH + 2 phosphate in the cytosol. 2-Octaprenylphenol hydroxylase (anaerobic), no gene assigned. MetaNetX MNXR3981.
- 2-Octaprenyl-6-hydroxyphenol + S-Adenosyl-L-methionine -> 2-Octaprenyl-6-methoxyphenol + S-Adenosyl-L-homocysteine + H+ in the cytosol. 2-octaprenyl-6-hydroxyphenol methylase (EC 2.1.1.222, 2.1.1.64), no gene assigned. MetaNetX MNXR3953.
- 2-Octaprenyl-6-methoxyphenol + 2 ATP + 3 H2O + NAD+ -> 2-Octaprenyl-6-methoxy-1,4-benzoquinol + 2 ADP + 3 H+ + NADH + 2 phosphate in the cytosol. 2-octaprenyl-6-methoxyphenol hydroxylase (anaerobic) (EC 1.14.13.-), no gene assigned.
- 2-Octaprenyl-6-methoxy-1,4-benzoquinol + S-Adenosyl-L-methionine -> 2-Octaprenyl-3-methyl-6-methoxy- 1,4-benzoquinol + S-Adenosyl-L-homocysteine + H+ in the cytosol. 2-Octaprenyl-6-methoxy-benzoquinol methylase (EC 2.1.1.201), no gene assigned. MetaNetX MNXR69584.
- 2-Octaprenyl-3-methyl-6-methoxy- 1,4-benzoquinol + 2 ATP + 3 H2O + NAD+ -> 2-Octaprenyl-3-methyl-5-hydroxy-6-methoxy-1,4-benzoquinol + 2 ADP + 3 H+ + NADH + 2 phosphate in the cytosol. 2-Octaprenyl-3-methyl-6-methoxy-1,4-benzoquinol hydroxylase (anaerobic) (EC 1.14.13.-), no gene assigned. MetaNetX MNXR69587.
- 2-Octaprenyl-3-methyl-5-hydroxy-6-methoxy-1,4-benzoquinol + S-Adenosyl-L-methionine -> S-Adenosyl-L-homocysteine + H+ + Ubiquinol-8 in the cytosol. 3-Dimethylubiquinonol 3-methyltransferase (EC 2.1.1.64), no gene assigned. MetaNetX MNXR1632.
- S-Adenosyl-L-homocysteine + Menaquinol 7 + NADP+ -> 2-Demethylmenaquinone 7 + S-Adenosyl-L-methionine + NADPH in the cytosol. S-adenosylmethione,2-demthylmenaquinone methyltransferase (menaquinone 7), no gene assigned. MetaNetX MNXR93929.
- 2-Demethylmenaquinone 7 + CO2 + NADH + Diphosphate -> 1,4-Dihydroxy-2-naphthoate + all-trans-Heptaprenyl diphosphate + NAD+ in the cytosol. 1,4-dihydroxy-2-naphthoate polyprenyltransferase (EC 2.5.1.74), no gene assigned. MetaNetX MNXR79883.
- 1,4-Dihydroxy-2-naphthoate + all-trans-Octaprenyl diphosphate -> 2-Demethylmenaquinone 8 + CO2 + H+ + Diphosphate in the cytosol. 1,4-dihydroxy-2-naphthoate octaprenyltransferase, encoded by 904725.3.471.peg.
- 2-Demethylmenaquinone 8 + S-Adenosyl-L-methionine <-> S-Adenosyl-L-homocysteine + H+ + Menaquinone 8 in the cytosol. S-adenosylmethione:2-demthylmenaquinone methyltransferase (menaquinone 8), encoded by 904725.3.130.peg or 904725.3.2630.peg. MetaNetX MNXR68360.
- 1,4-Dihydroxy-2-naphthoate + H+ + all-trans-Octaprenyl diphosphate -> 2-Demethylmenaquinol 8 + CO2 + Diphosphate in the cytosol. 1,4-dihydroxy-2-naphthoate octaprenyltransferase (EC 2.5.1.74), no gene assigned. MetaNetX MNXR55224.
- 2-Demethylmenaquinol 8 + S-Adenosyl-L-methionine -> S-Adenosyl-L-homocysteine + H+ + Menaquinol 8 in the cytosol. S-adenosylmethione:2-demthylmenaquinole methyltransferase (menaquinone 8) (EC 2.1.1.163), no gene assigned. MetaNetX MNXR710.
- 2-Oxoglutarate + H+ + Isochorismate <-> 2-Succinyl-6-hydroxy-2,4-cyclohexadiene-1-carboxylate + CO2 + Pyruvate in the cytosol. 2 succinyl 6 hydroxy 2 4 cyclohexadiene 1 carboxylate synthase (EC 4.2.99.20, 2.2.1.9), no gene assigned. MetaNetX MNXR27537.
- 2-Succinyl-6-hydroxy-2,4-cyclohexadiene-1-carboxylate -> H2O + o-Succinylbenzoate in the cytosol. O-succinylbenzoate-CoA synthase (EC 4.2.1.-), encoded by SA21189_RS15365. MetaNetX MNXR4945.
- ATP + CoA + o-Succinylbenzoate -> AMP + Diphosphate + O-Succinylbenzoyl-CoA in the cytosol. o-succinylbenzoate-CoA ligase (EC 6.2.1.26), encoded by 904725.3.2263.peg. MetaNetX MNXR4944.
- H+ + O-Succinylbenzoyl-CoA -> 1,4-Dihydroxy-2-naphthoyl-CoA + H2O in the cytosol. 1,4-dihydroxy-2-naphthoyl-CoA synthase, encoded by SA21189_RS06485.
- 1,4-Dihydroxy-2-naphthoyl-CoA + H2O -> CoA + 1,4-Dihydroxy-2-naphthoate + H+ in the cytosol. 1,4-dihydroxy-2-naphthoyl-CoA hydrolase, encoded by 904725.3.1953.peg.
- O-Succinylbenzoyl-CoA -> CoA + 1,4-Dihydroxy-2-naphthoate in the cytosol. naphthoate synthase (EC 4.1.3.36), encoded by 904725.3.467.peg. MetaNetX MNXR3857.
- 4-hydroxybenzoate + Pyruvate <-> chorismate in the cytosol. 4-hydroxybenzoate:pyruvate ligase, reversible, no gene assigned.
- chorismate <-> Isochorismate in the cytosol. isochorismate synthase (EC 5.4.99.6), encoded by 904725.3.470.peg. MetaNetX MNXR3070.
- 2-Oxoglutarate + H+ + Isochorismate -> 2-Succinyl-5-enolpyruvyl-6-hydroxy-3-cyclohexene-1-carboxylate + CO2 in the cytosol. 2-succinyl-5-enolpyruvyl-6-hydroxy-3-cyclohexene-1-carboxylic-acid synthase (EC 2.2.1.9), encoded by 904725.3.469.peg. MetaNetX MNXR57284.
- 2-Succinyl-5-enolpyruvyl-6-hydroxy-3-cyclohexene-1-carboxylate -> 2-Succinyl-6-hydroxy-2,4-cyclohexadiene-1-carboxylate + Pyruvate in the cytosol. 2-succinyl-6-hydroxy-2,4-cyclohexadiene-1-carboxylate synthase (EC 4.2.99.20), encoded by 904725.3.468.peg. MetaNetX MNXR57288.

Genes: 904725.3.130.peg, 904725.3.2630.peg, 904725.3.471.peg, SA21189_RS06485, 904725.3.470.peg, 904725.3.1953.peg, 904725.3.467.peg, 904725.3.469.peg, 904725.3.468.peg, 904725.3.2263.peg, SA21189_RS15365

Subsystem: Ubiquinone and other terpenoid-quinone biosynthesis